One subsystem of ecModel_batch (SysBioChalmers/EnzymeConstrained_humanModels), a genome-scale metabolic model of Homo sapiens: 1303 reactions and 6 genes (part 2 of 4).

309. HMR_9061
   alanine [extracellular] → alanine [boundary]

310. Sink arg L[c]
   arginine [cytosol] → arginine [boundary] Closed in the default model.

311. (reversible)
   arginine [boundary] → arginine [extracellular]

312. HMR_9066
   arginine [extracellular] → arginine [boundary]

313. Sink asn L[c]
   asparagine [cytosol] → asparagine [boundary] Closed in the default model.

314. (reversible)
   asparagine [boundary] → asparagine [extracellular]

315. HMR_9062
   asparagine [extracellular] → asparagine [boundary]

316. Sink asp L[c]
   aspartate [cytosol] → aspartate [boundary] Closed in the default model.

317. (reversible)
   aspartate [boundary] → aspartate [extracellular]

318. HMR_9070
   aspartate [extracellular] → aspartate [boundary]

319. Sink cys L[c]
   cysteine [cytosol] → cysteine [boundary] Closed in the default model.

320. (reversible)
   cysteine [boundary] → cysteine [extracellular]

321. HMR_9065
   cysteine [extracellular] → cysteine [boundary]

322. Sink gln L[c]
   glutamine [cytosol] → glutamine [boundary] Closed in the default model.

323. (reversible)
   glutamine [boundary] → glutamine [extracellular]

324. HMR_9063
   glutamine [extracellular] → glutamine [boundary]

325. Sink glu L[c]
   glutamate [cytosol] → glutamate [boundary] Closed in the default model.

326. (reversible)
   glutamate [boundary] → glutamate [extracellular]

327. HMR_9071
   glutamate [extracellular] → glutamate [boundary]

328. Sink pro L[c]
   proline [cytosol] → proline [boundary] Closed in the default model.

329. (reversible)
   proline [boundary] → proline [extracellular]

330. HMR_9068
   proline [extracellular] → proline [boundary]

331. Sink ser L[c]
   serine [cytosol] → serine [boundary] Closed in the default model.

332. (reversible)
   serine [boundary] → serine [extracellular]

333. HMR_9069
   serine [extracellular] → serine [boundary]

334. Sink tyr L[c]
   tyrosine [cytosol] → tyrosine [boundary] Closed in the default model.

335. (reversible)
   tyrosine [boundary] → tyrosine [extracellular]

336. HMR_9064
   tyrosine [extracellular] → tyrosine [boundary]

337. Sink_gly[c]
   glycine [cytosol] → glycine [boundary] Closed in the default model.

338. (reversible)
   glycine [boundary] → glycine [extracellular]

339. HMR_9067
   glycine [extracellular] → glycine [boundary]

340. DM_CE5026[c]
   5-S-glutathionyl-L-dopa [cytosol] → 5-S-glutathionyl-L-dopa [boundary] Closed in the default model.

341. DM_4glu56dihdind[c]
   4-S-Glutathionyl-5,6-Dihydroxyindoline [cytosol] → 4-S-Glutathionyl-5,6-Dihydroxyindoline [boundary] Closed in the default model.

342. DM_CE5025[c]
   5-S-glutathionyl-dopamine [cytosol] → 5-S-glutathionyl-dopamine [boundary] Closed in the default model.

343. Exchange of 5-S-Glutathionyl-Dopamine  (reversible)
   5-S-glutathionyl-dopamine [boundary] → 5-S-glutathionyl-dopamine [extracellular]

344. Exchange of 5-S-Glutathionyl-Dopamine
   5-S-glutathionyl-dopamine [extracellular] → 5-S-glutathionyl-dopamine [boundary]

345. DM_CE4888[c]
   dopaminochrome [cytosol] → dopaminochrome [boundary] Closed in the default model.

346. DM_4abut[c]
   4-aminobutyrate [cytosol] → 4-aminobutyrate [boundary] Closed in the default model.

347. (reversible)
   4-aminobutyrate [boundary] → 4-aminobutyrate [extracellular]

348. HMR_9091
   4-aminobutyrate [extracellular] → 4-aminobutyrate [boundary]

349. DM_dopa[c]
   dopamine [cytosol] → dopamine [boundary] Closed in the default model.

350. (reversible)
   dopamine [boundary] → dopamine [extracellular]

351. HMR_9092
   dopamine [extracellular] → dopamine [boundary]

352. DM_srtn[c]
   serotonin [cytosol] → serotonin [boundary] Closed in the default model.

353. (reversible)
   serotonin [boundary] → serotonin [extracellular]

354. HMR_9412
   serotonin [extracellular] → serotonin [boundary]

355. DM_adrnl[c]
   adrenaline [cytosol] → adrenaline [boundary] Closed in the default model.

356. (reversible)
   adrenaline [boundary] → adrenaline [extracellular]

357. HMR_9095
   adrenaline [extracellular] → adrenaline [boundary]

358. DM_ach[c]
   acetylcholine [cytosol] → acetylcholine [boundary] Closed in the default model.

359. (reversible)
   acetylcholine [boundary] → acetylcholine [extracellular]

360. HMR_9247
   acetylcholine [extracellular] → acetylcholine [boundary]

361. DM_hista[c]
   histamine [cytosol] → histamine [boundary] Closed in the default model.

362. Exchange of Histamine  (reversible)
   histamine [boundary] → histamine [extracellular]

363. Exchange of Histamine
   histamine [extracellular] → histamine [boundary]

364. DM_kynate[c]
   4-hydroxy-2-quinolinecarboxylic acid [cytosol] → 4-hydroxy-2-quinolinecarboxylic acid [boundary] Closed in the default model.

365. DM_nrpphr[c]
   noradrenaline [cytosol] → noradrenaline [boundary] Closed in the default model.

366. (reversible)
   noradrenaline [boundary] → noradrenaline [extracellular]

367. HMR_9093
   noradrenaline [extracellular] → noradrenaline [boundary]

368. DM_tym[c]
   tyramine [cytosol] → tyramine [boundary] Closed in the default model.

369. Exchange of Tyramine (reversible)
   tyramine [boundary] → tyramine [extracellular]

370. Exchange of Tyramine
   tyramine [extracellular] → tyramine [boundary]

371. DM_Lkynr[c]
   kynurenine [cytosol] → kynurenine [boundary] Closed in the default model.

372. Exchange of L-Kynurenine (reversible)
   kynurenine [boundary] → kynurenine [extracellular]

373. Exchange of L-Kynurenine
   kynurenine [extracellular] → kynurenine [boundary]

374. DM_cbl2[m]
   cob(II)alamin [mitochondria] → cob(II)alamin [boundary] Closed in the default model.

375. DM_cbl1[m]
   cob(I)alamin [mitochondria] → cob(I)alamin [boundary] Closed in the default model.

376. DM_btn[m]
   biotin [mitochondria] → biotin [boundary] Closed in the default model.

377. DM_btn[n]
   biotin [nucleus] → biotin [boundary] Closed in the default model.

378. (reversible)
   H2O [boundary] → H2O [extracellular]

379. (reversible)
   O2 [boundary] → O2 [extracellular]

380. (reversible)
   CO2 [boundary] → CO2 [extracellular]

381. (reversible)
   Pi [boundary] → Pi [extracellular]

382. (reversible)
   NH3 [boundary] → NH3 [extracellular]

383. (reversible)
   Na+ [boundary] → Na+ [extracellular]

384. (reversible)
   H+ [boundary] → H+ [extracellular]

385. (reversible)
   K+ [boundary] → K+ [extracellular]

386. (reversible)
   ADP [boundary] → ADP [extracellular]

387. (reversible)
   AMP [boundary] → AMP [extracellular]

388. (reversible)
   CMP [boundary] → CMP [extracellular]

389. (reversible)
   GDP [boundary] → GDP [extracellular]

390. (reversible)
   GTP [boundary] → GTP [extracellular]

391. (reversible)
   H2O2 [boundary] → H2O2 [extracellular]

392. (reversible)
   UDP [boundary] → UDP [extracellular]

393. Exchange of ATP  (reversible)
   ATP [boundary] → ATP [extracellular]

394. Exchange of Flavin Adenine Dinucleotide Oxidized (reversible)
   FAD [boundary] → FAD [extracellular]

395. Exchange of Ppi (reversible)
   PPi [boundary] → PPi [extracellular]

396. Exchange of Ammonia  (reversible)
   NH4+ [boundary] → NH4+ [extracellular]

397. Glycogenin Protein Assembly (No1)
   22 alanine [cytosol] + 12 arginine [cytosol] + 12 asparagine [cytosol] + 26 aspartate [cytosol] + 1400 ATP [cytosol] + 6 cysteine [cytosol] + 15 glutamate [cytosol] + 14 glutamine [cytosol] + 18 glycine [cytosol] + 1400 H2O [cytosol] + 9 histidine [cytosol] + 12 isoleucine [cytosol] + 39 leucine [cytosol] + 18 lysine [cytosol] + 8 methionine [cytosol] + 20 phenylalanine [cytosol] + 15 proline [cytosol] + 31 serine [cytosol] + 25 threonine [cytosol] + 7 tryptophan [cytosol] + 13 tyrosine [cytosol] + 28 valine [cytosol] + 0.015179 prot_P46976 [extracellular] → 1050 ADP [cytosol] + 350 AMP [cytosol] + glycogenin [cytosol] + 1050 Pi [cytosol] + 350 PPi [cytosol]
   Genes: GYG1

398. Alkaline Ceramidase 1 (Acer1) Or Alkaline Ceramidase 3 (Acer3) (No1)
   H2O [endoplasmic reticulum] + dihydroceramide pool [endoplasmic reticulum] + 1.6614e-07 prot_Q9NUN7 [extracellular] → sphinganine [endoplasmic reticulum] + R Total [endoplasmic reticulum]
   Genes: ACER3

399. Alkaline Ceramidase 2 (Acer2) Or Alkaline Ceramidase 3 (Acer3) (No1)
   ceramide pool [Golgi apparatus] + H2O [Golgi apparatus] + 1.6614e-07 prot_Q9NUN7 [extracellular] → sphingosine [Golgi apparatus] + R Total [Golgi apparatus]
   Genes: ACER3

400. HMR_7108
   benzo[a]pyrene [extracellular] → benzo[a]pyrene [boundary]

401. (reversible)
   benzo[a]pyrene [boundary] → benzo[a]pyrene [extracellular]

402. HMR_7110
   naphthalene [extracellular] → naphthalene [boundary]

403. (reversible)
   naphthalene [boundary] → naphthalene [extracellular]

404. HMR_7112
   aflatoxin B1 [extracellular] → aflatoxin B1 [boundary]

405. (reversible)
   aflatoxin B1 [boundary] → aflatoxin B1 [extracellular]

406. HMR_7114
   trichloroethene [extracellular] → trichloroethene [boundary]

407. (reversible)
   trichloroethene [boundary] → trichloroethene [extracellular]

408. HMR_7116
   bromobenzene [extracellular] → bromobenzene [boundary]

409. (reversible)
   bromobenzene [boundary] → bromobenzene [extracellular]

410. HMR_7118
   7,12-dimethylbenz[a]anthracene [extracellular] → 7,12-dimethylbenz[a]anthracene [boundary]

411. (reversible)
   7,12-dimethylbenz[a]anthracene [boundary] → 7,12-dimethylbenz[a]anthracene [extracellular]

412. HMR_7120
   4-(n-nitrosomethylamino)-1-(3-pyridyl)-1-butanone [extracellular] → 4-(n-nitrosomethylamino)-1-(3-pyridyl)-1-butanone [boundary]

413. (reversible)
   4-(n-nitrosomethylamino)-1-(3-pyridyl)-1-butanone [boundary] → 4-(n-nitrosomethylamino)-1-(3-pyridyl)-1-butanone [extracellular]

414. HMR_7122
   1-nitronaphthalene [extracellular] → 1-nitronaphthalene [boundary]

415. (reversible)
   1-nitronaphthalene [boundary] → 1-nitronaphthalene [extracellular]

416. HMR_7124
   1,1-dichloroethylene [extracellular] → 1,1-dichloroethylene [boundary]

417. (reversible)
   1,1-dichloroethylene [boundary] → 1,1-dichloroethylene [extracellular]

418. HMR_7126
   1,2-dibromoethane [extracellular] → 1,2-dibromoethane [boundary]

419. (reversible)
   1,2-dibromoethane [boundary] → 1,2-dibromoethane [extracellular]

420. HMR_9024
   chylomicron [extracellular] → chylomicron [boundary]

421. (reversible)
   chylomicron [boundary] → chylomicron [extracellular]

422. HMR_9808
   propanoate [extracellular] → propanoate [boundary]

423. (reversible)
   propanoate [boundary] → propanoate [extracellular]

424. HMR_9809
   butyrate [extracellular] → butyrate [boundary]

425. (reversible)
   butyrate [boundary] → butyrate [extracellular]

426. HMR_9810
   valeric acid [extracellular] → valeric acid [boundary]

427. (reversible)
   valeric acid [boundary] → valeric acid [extracellular]

428. HMR_9811
   hexanoic acid [extracellular] → hexanoic acid [boundary]

429. (reversible)
   hexanoic acid [boundary] → hexanoic acid [extracellular]

430. HMR_9812
   heptylic acid [extracellular] → heptylic acid [boundary]

431. (reversible)
   heptylic acid [boundary] → heptylic acid [extracellular]

432. HMR_9813
   octanoic acid [extracellular] → octanoic acid [boundary]

433. (reversible)
   octanoic acid [boundary] → octanoic acid [extracellular]

434. HMR_9814
   nonanoic acid [extracellular] → nonanoic acid [boundary]

435. (reversible)
   nonanoic acid [boundary] → nonanoic acid [extracellular]

436. HMR_9815
   decanoic acid [extracellular] → decanoic acid [boundary]

437. (reversible)
   decanoic acid [boundary] → decanoic acid [extracellular]

438. HMR_9816
   undecylic acid [extracellular] → undecylic acid [boundary]

439. (reversible)
   undecylic acid [boundary] → undecylic acid [extracellular]

440. HMR_9033
   NEFA blood pool in [extracellular] → NEFA blood pool in [boundary]

441. (reversible)
   NEFA blood pool in [boundary] → NEFA blood pool in [extracellular]

442. HMR_9034
   glucose [extracellular] → glucose [boundary]

443. (reversible)
   glucose [boundary] → glucose [extracellular]

444. HMR_9036
   linolenate [extracellular] → linolenate [boundary]

445. (reversible)
   linolenate [boundary] → linolenate [extracellular]

446. HMR_9037
   phytanic acid [extracellular] → phytanic acid [boundary]

447. (reversible)
   phytanic acid [boundary] → phytanic acid [extracellular]

448. HMR_9049
   VLDL [extracellular] → VLDL [boundary]

449. (reversible)
   VLDL [boundary] → VLDL [extracellular]

450. HMR_9052
   chylomicron remnant [extracellular] → chylomicron remnant [boundary]

451. (reversible)
   chylomicron remnant [boundary] → chylomicron remnant [extracellular]

452. HMR_9053
   VLDL remnant [extracellular] → VLDL remnant [boundary]

453. (reversible)
   VLDL remnant [boundary] → VLDL remnant [extracellular]

454. HMR_9055
   LDL remnant [extracellular] → LDL remnant [boundary]

455. (reversible)
   LDL remnant [boundary] → LDL remnant [extracellular]

456. HMR_9074
   sulfate [extracellular] → sulfate [boundary]

457. (reversible)
   sulfate [boundary] → sulfate [extracellular]

458. HMR_9075
   urate [extracellular] → urate [boundary]

459. (reversible)
   urate [boundary] → urate [extracellular]

460. HMR_9076
   Fe2+ [extracellular] → Fe2+ [boundary]

461. (reversible)
   Fe2+ [boundary] → Fe2+ [extracellular]

462. HMR_9078
   HCO3- [extracellular] → HCO3- [boundary]

463. (reversible)
   HCO3- [boundary] → HCO3- [extracellular]

464. HMR_9080
   zinc [extracellular] → zinc [boundary]

465. (reversible)
   zinc [boundary] → zinc [extracellular]

466. HMR_9082
   Ca2+ [extracellular] → Ca2+ [boundary]

467. (reversible)
   Ca2+ [boundary] → Ca2+ [extracellular]

468. HMR_9084
   ethanolamine [extracellular] → ethanolamine [boundary]

469. (reversible)
   ethanolamine [boundary] → ethanolamine [extracellular]

470. HMR_9085
   glycerol [extracellular] → glycerol [boundary]

471. (reversible)
   glycerol [boundary] → glycerol [extracellular]

472. HMR_9086
   acetate [extracellular] → acetate [boundary]

473. (reversible)
   acetate [boundary] → acetate [extracellular]

474. HMR_9087
   ornithine [extracellular] → ornithine [boundary]

475. (reversible)
   ornithine [boundary] → ornithine [extracellular]

476. HMR_9094
   5-hydroxy-L-tryptophan [extracellular] → 5-hydroxy-L-tryptophan [boundary]

477. (reversible)
   5-hydroxy-L-tryptophan [boundary] → 5-hydroxy-L-tryptophan [extracellular]

478. HMR_9096
   Fe3+ [extracellular] → Fe3+ [boundary]

479. (reversible)
   Fe3+ [boundary] → Fe3+ [extracellular]

480. HMR_9097
   D-aspartate [extracellular] → D-aspartate [boundary]

481. (reversible)
   D-aspartate [boundary] → D-aspartate [extracellular]

482. HMR_9098
   D-alanine [extracellular] → D-alanine [boundary]

483. (reversible)
   D-alanine [boundary] → D-alanine [extracellular]

484. HMR_9099
   ethanol [extracellular] → ethanol [boundary]

485. (reversible)
   ethanol [boundary] → ethanol [extracellular]

486. HMR_9100
   5-formyl-THF [extracellular] → 5-formyl-THF [boundary]

487. (reversible)
   5-formyl-THF [boundary] → 5-formyl-THF [extracellular]

488. HMR_9101
   PNP [extracellular] → PNP [boundary]

489. (reversible)
   PNP [boundary] → PNP [extracellular]

490. HMR_9104
   1-methylnicotinamide [extracellular] → 1-methylnicotinamide [boundary]

491. (reversible)
   1-methylnicotinamide [boundary] → 1-methylnicotinamide [extracellular]

492. HMR_9105
   thiamin-P [extracellular] → thiamin-P [boundary]

493. (reversible)
   thiamin-P [boundary] → thiamin-P [extracellular]

494. HMR_9107
   heme [extracellular] → heme [boundary]

495. (reversible)
   heme [boundary] → heme [extracellular]

496. HMR_9110
   biocytin [extracellular] → biocytin [boundary]

497. (reversible)
   biocytin [boundary] → biocytin [extracellular]

498. HMR_9111
   heparan sulfate proteoglycan [extracellular] → heparan sulfate proteoglycan [boundary]

499. (reversible)
   heparan sulfate proteoglycan [boundary] → heparan sulfate proteoglycan [extracellular]

500. HMR_9113
   keratan sulfate I [extracellular] → keratan sulfate I [boundary]

501. (reversible)
   keratan sulfate I [boundary] → keratan sulfate I [extracellular]

502. HMR_9114
   keratan sulfate I, degradation product 1 [extracellular] → keratan sulfate I, degradation product 1 [boundary]

503. (reversible)
   keratan sulfate I, degradation product 1 [boundary] → keratan sulfate I, degradation product 1 [extracellular]

504. HMR_9115
   keratan sulfate II (core 2-linked) [extracellular] → keratan sulfate II (core 2-linked) [boundary]

505. (reversible)
   keratan sulfate II (core 2-linked) [boundary] → keratan sulfate II (core 2-linked) [extracellular]

506. HMR_9116
   keratan sulfate II (core 4-linked) [extracellular] → keratan sulfate II (core 4-linked) [boundary]

507. (reversible)
   keratan sulfate II (core 4-linked) [boundary] → keratan sulfate II (core 4-linked) [extracellular]

508. HMR_9117
   chondroitin sulfate A (GalNAc4S-GlcA) proteoglycan [extracellular] → chondroitin sulfate A (GalNAc4S-GlcA) proteoglycan [boundary]

509. (reversible)
   chondroitin sulfate A (GalNAc4S-GlcA) proteoglycan [boundary] → chondroitin sulfate A (GalNAc4S-GlcA) proteoglycan [extracellular]

510. HMR_9118
   chondroitin sulfate B - dermatan sulfate (IdoA2S-GalNAc4S) proteoglycan [extracellular] → chondroitin sulfate B - dermatan sulfate (IdoA2S-GalNAc4S) proteoglycan [boundary]

511. (reversible)
   chondroitin sulfate B - dermatan sulfate (IdoA2S-GalNAc4S) proteoglycan [boundary] → chondroitin sulfate B - dermatan sulfate (IdoA2S-GalNAc4S) proteoglycan [extracellular]

512. HMR_9119
   chondroitin sulfate C (GalNAc6S-GlcA) proteoglycan [extracellular] → chondroitin sulfate C (GalNAc6S-GlcA) proteoglycan [boundary]

513. (reversible)
   chondroitin sulfate C (GalNAc6S-GlcA) proteoglycan [boundary] → chondroitin sulfate C (GalNAc6S-GlcA) proteoglycan [extracellular]

514. HMR_9120
   chondroitin sulfate D (GlcNAc6S-GlcA2S) proteoglycan [extracellular] → chondroitin sulfate D (GlcNAc6S-GlcA2S) proteoglycan [boundary]

515. (reversible)
   chondroitin sulfate D (GlcNAc6S-GlcA2S) proteoglycan [boundary] → chondroitin sulfate D (GlcNAc6S-GlcA2S) proteoglycan [extracellular]

516. HMR_9121
   chondroitin sulfate E (GalNAc4,6diS-GlcA) proteoglycan [extracellular] → chondroitin sulfate E (GalNAc4,6diS-GlcA) proteoglycan [boundary]

517. (reversible)
   chondroitin sulfate E (GalNAc4,6diS-GlcA) proteoglycan [boundary] → chondroitin sulfate E (GalNAc4,6diS-GlcA) proteoglycan [extracellular]

518. HMR_9122
   hyaluronate [extracellular] → hyaluronate [boundary]

519. (reversible)
   hyaluronate [boundary] → hyaluronate [extracellular]

520. HMR_9124
   de-Fuc form of PA6 [extracellular] → de-Fuc form of PA6 [boundary]

521. (reversible)
   de-Fuc form of PA6 [boundary] → de-Fuc form of PA6 [extracellular]

522. HMR_9125
   PA6 [extracellular] → PA6 [boundary]

523. (reversible)
   PA6 [boundary] → PA6 [extracellular]

524. HMR_9126
   n2m2nmasn [extracellular] → n2m2nmasn [boundary]

525. (reversible)
   n2m2nmasn [boundary] → n2m2nmasn [extracellular]

526. HMR_9129
   estradiol-17beta 3-glucuronide [extracellular] → estradiol-17beta 3-glucuronide [boundary]

527. (reversible)
   estradiol-17beta 3-glucuronide [boundary] → estradiol-17beta 3-glucuronide [extracellular]

528. HMR_9132
   acetoacetate [extracellular] → acetoacetate [boundary]

529. (reversible)
   acetoacetate [boundary] → acetoacetate [extracellular]

530. HMR_9133
   pyruvate [extracellular] → pyruvate [boundary]

531. (reversible)
   pyruvate [boundary] → pyruvate [extracellular]

532. HMR_9134
   (R)-3-hydroxybutanoate [extracellular] → (R)-3-hydroxybutanoate [boundary]

533. (reversible)
   (R)-3-hydroxybutanoate [boundary] → (R)-3-hydroxybutanoate [extracellular]

534. HMR_9135
   L-lactate [extracellular] → L-lactate [boundary]

535. (reversible)
   L-lactate [boundary] → L-lactate [extracellular]

536. HMR_9136
   D-lactate [extracellular] → D-lactate [boundary]

537. (reversible)
   D-lactate [boundary] → D-lactate [extracellular]

538. HMR_9137
   mannose [extracellular] → mannose [boundary]

539. (reversible)
   mannose [boundary] → mannose [extracellular]

540. HMR_9139
   fructose [extracellular] → fructose [boundary]

541. (reversible)
   fructose [boundary] → fructose [extracellular]

542. HMR_9140
   galactose [extracellular] → galactose [boundary]

543. (reversible)
   galactose [boundary] → galactose [extracellular]

544. HMR_9142
   nicotinate [extracellular] → nicotinate [boundary]

545. (reversible)
   nicotinate [boundary] → nicotinate [extracellular]

546. HMR_9143
   riboflavin [extracellular] → riboflavin [boundary]

547. (reversible)
   riboflavin [boundary] → riboflavin [extracellular]

548. HMR_9148
   iodide [extracellular] → iodide [boundary]

549. (reversible)
   iodide [boundary] → iodide [extracellular]

550. HMR_9150
   chloride [extracellular] → chloride [boundary]

551. (reversible)
   chloride [boundary] → chloride [extracellular]

552. HMR_9154
   gamma-tocotrienol [extracellular] → gamma-tocotrienol [boundary]

553. (reversible)
   gamma-tocotrienol [boundary] → gamma-tocotrienol [extracellular]

554. HMR_9156
   dITP [extracellular] → dITP [boundary]

555. (reversible)
   dITP [boundary] → dITP [extracellular]

556. HMR_9159
   thiamin [extracellular] → thiamin [boundary]

557. (reversible)
   thiamin [boundary] → thiamin [extracellular]

558. HMR_9160
   hydrogen-cyanide [extracellular] → hydrogen-cyanide [boundary]

559. (reversible)
   hydrogen-cyanide [boundary] → hydrogen-cyanide [extracellular]

560. HMR_9161
   homoserine [extracellular] → homoserine [boundary]

561. (reversible)
   homoserine [boundary] → homoserine [extracellular]

562. HMR_9165
   oxalate [extracellular] → oxalate [boundary]

563. (reversible)
   oxalate [boundary] → oxalate [extracellular]

564. HMR_9167
   lipoic acid [extracellular] → lipoic acid [boundary]

565. (reversible)
   lipoic acid [boundary] → lipoic acid [extracellular]

566. HMR_9168
   glucosamine [extracellular] → glucosamine [boundary]

567. (reversible)
   glucosamine [boundary] → glucosamine [extracellular]

568. HMR_9169
   selenate [extracellular] → selenate [boundary]

569. (reversible)
   selenate [boundary] → selenate [extracellular]

570. HMR_9171
   2-acetyl-1-alkyl-sn-glycero-3-phosphocholine [extracellular] → 2-acetyl-1-alkyl-sn-glycero-3-phosphocholine [boundary]

571. (reversible)
   2-acetyl-1-alkyl-sn-glycero-3-phosphocholine [boundary] → 2-acetyl-1-alkyl-sn-glycero-3-phosphocholine [extracellular]

572. HMR_9203
   D-xylose [extracellular] → D-xylose [boundary]

573. (reversible)
   D-xylose [boundary] → D-xylose [extracellular]

574. HMR_9205
   10-formyl-THF [extracellular] → 10-formyl-THF [boundary]

575. (reversible)
   10-formyl-THF [boundary] → 10-formyl-THF [extracellular]

576. HMR_9206
   10-formyl-THF-glu(5) [extracellular] → 10-formyl-THF-glu(5) [boundary]

577. (reversible)
   10-formyl-THF-glu(5) [boundary] → 10-formyl-THF-glu(5) [extracellular]

578. HMR_9207
   10-formyl-THF-glu(6) [extracellular] → 10-formyl-THF-glu(6) [boundary]

579. (reversible)
   10-formyl-THF-glu(6) [boundary] → 10-formyl-THF-glu(6) [extracellular]

580. HMR_9208
   10-formyl-THF-glu(7) [extracellular] → 10-formyl-THF-glu(7) [boundary]

581. (reversible)
   10-formyl-THF-glu(7) [boundary] → 10-formyl-THF-glu(7) [extracellular]

582. HMR_9216
   2-hydroxybutyrate [extracellular] → 2-hydroxybutyrate [boundary]

583. (reversible)
   2-hydroxybutyrate [boundary] → 2-hydroxybutyrate [extracellular]

584. HMR_9219
   L-dopa [extracellular] → L-dopa [boundary]

585. (reversible)
   L-dopa [boundary] → L-dopa [extracellular]

586. HMR_9220
   cGMP [extracellular] → cGMP [boundary]

587. (reversible)
   cGMP [boundary] → cGMP [extracellular]

588. HMR_9230
   5alpha-dihydrotestosterone-glucuronide [extracellular] → 5alpha-dihydrotestosterone-glucuronide [boundary]

589. (reversible)
   5alpha-dihydrotestosterone-glucuronide [boundary] → 5alpha-dihydrotestosterone-glucuronide [extracellular]

590. HMR_9232
   pentaglutamyl-folate(DHF) [extracellular] → pentaglutamyl-folate(DHF) [boundary]

591. (reversible)
   pentaglutamyl-folate(DHF) [boundary] → pentaglutamyl-folate(DHF) [extracellular]

592. HMR_9234
   5-methyl-THF [extracellular] → 5-methyl-THF [boundary]

593. (reversible)
   5-methyl-THF [boundary] → 5-methyl-THF [extracellular]

594. HMR_9235
   pentaglutamyl-folate(THF) [extracellular] → pentaglutamyl-folate(THF) [boundary]

595. (reversible)
   pentaglutamyl-folate(THF) [boundary] → pentaglutamyl-folate(THF) [extracellular]

596. HMR_9236
   hexaglutamyl-folate(DHF) [extracellular] → hexaglutamyl-folate(DHF) [boundary]

597. (reversible)
   hexaglutamyl-folate(DHF) [boundary] → hexaglutamyl-folate(DHF) [extracellular]

598. HMR_9238
   hexaglutamyl-folate(THF) [extracellular] → hexaglutamyl-folate(THF) [boundary]

599. (reversible)
   hexaglutamyl-folate(THF) [boundary] → hexaglutamyl-folate(THF) [extracellular]

600. HMR_9239
   heptaglutamyl-folate(DHF) [extracellular] → heptaglutamyl-folate(DHF) [boundary]

601. (reversible)
   heptaglutamyl-folate(DHF) [boundary] → heptaglutamyl-folate(DHF) [extracellular]

602. HMR_9240
   heptaglutamyl-folate(THF) [extracellular] → heptaglutamyl-folate(THF) [boundary]

603. (reversible)
   heptaglutamyl-folate(THF) [boundary] → heptaglutamyl-folate(THF) [extracellular]

604. HMR_9243
   acetone [extracellular] → acetone [boundary]

605. (reversible)
   acetone [boundary] → acetone [extracellular]

606. HMR_9253
   adenine [extracellular] → adenine [boundary]

607. (reversible)
   adenine [boundary] → adenine [extracellular]

608. HMR_9254
   adenosine [extracellular] → adenosine [boundary]

609. (reversible)
   adenosine [boundary] → adenosine [extracellular]

610. HMR_9257
   etiocholan-3alpha-ol-17-one 3-glucuronide [extracellular] → etiocholan-3alpha-ol-17-one 3-glucuronide [boundary]

611. (reversible)
   etiocholan-3alpha-ol-17-one 3-glucuronide [boundary] → etiocholan-3alpha-ol-17-one 3-glucuronide [extracellular]

612. HMR_9258
   1-alkyl-2-lysoglycerol-3-phosphocholine [extracellular] → 1-alkyl-2-lysoglycerol-3-phosphocholine [boundary]

613. (reversible)
   1-alkyl-2-lysoglycerol-3-phosphocholine [boundary] → 1-alkyl-2-lysoglycerol-3-phosphocholine [extracellular]

614. HMR_9260
   beta-alanine [extracellular] → beta-alanine [boundary]

615. (reversible)
   beta-alanine [boundary] → beta-alanine [extracellular]

616. HMR_9264
   androsterone-glucuronide [extracellular] → androsterone-glucuronide [boundary]

617. (reversible)
   androsterone-glucuronide [boundary] → androsterone-glucuronide [extracellular]

618. HMR_9268
   20alpha-hydroxy-4-pregnen-3-one [extracellular] → 20alpha-hydroxy-4-pregnen-3-one [boundary]

619. (reversible)
   20alpha-hydroxy-4-pregnen-3-one [boundary] → 20alpha-hydroxy-4-pregnen-3-one [extracellular]

620. HMR_9269
   aquacob(III)alamin [extracellular] → aquacob(III)alamin [boundary]

621. (reversible)
   aquacob(III)alamin [boundary] → aquacob(III)alamin [extracellular]

622. HMR_9270
   L-arabinose [extracellular] → L-arabinose [boundary]

623. (reversible)
   L-arabinose [boundary] → L-arabinose [extracellular]

624. HMR_9271
   bilirubin-bisglucuronoside [extracellular] → bilirubin-bisglucuronoside [boundary]

625. (reversible)
   bilirubin-bisglucuronoside [boundary] → bilirubin-bisglucuronoside [extracellular]

626. HMR_9272
   bilirubin-monoglucuronoside [extracellular] → bilirubin-monoglucuronoside [boundary]

627. (reversible)
   bilirubin-monoglucuronoside [boundary] → bilirubin-monoglucuronoside [extracellular]

628. HMR_9275
   cAMP [extracellular] → cAMP [boundary]

629. (reversible)
   cAMP [boundary] → cAMP [extracellular]

630. HMR_9279
   cys-gly [extracellular] → cys-gly [boundary]

631. (reversible)
   cys-gly [boundary] → cys-gly [extracellular]

632. HMR_9285
   cholesterol [extracellular] → cholesterol [boundary]

633. (reversible)
   cholesterol [boundary] → cholesterol [extracellular]

634. HMR_9286
   citrate [extracellular] → citrate [boundary]

635. (reversible)
   citrate [boundary] → citrate [extracellular]

636. HMR_9292
   L-carnitine [extracellular] → L-carnitine [boundary]

637. (reversible)
   L-carnitine [boundary] → L-carnitine [extracellular]

638. HMR_9293
   cortisol [extracellular] → cortisol [boundary]

639. (reversible)
   cortisol [boundary] → cortisol [extracellular]

640. HMR_9295
   cytidine [extracellular] → cytidine [boundary]

641. (reversible)
   cytidine [boundary] → cytidine [extracellular]

642. HMR_9296
   deoxycytidine [extracellular] → deoxycytidine [boundary]

643. (reversible)
   deoxycytidine [boundary] → deoxycytidine [extracellular]

644. HMR_9297
   deoxyadenosine [extracellular] → deoxyadenosine [boundary]

645. (reversible)
   deoxyadenosine [boundary] → deoxyadenosine [extracellular]

646. HMR_9300
   deoxyguanosine [extracellular] → deoxyguanosine [boundary]

647. (reversible)
   deoxyguanosine [boundary] → deoxyguanosine [extracellular]

648. HMR_9301
   dehydroascorbic acid [extracellular] → dehydroascorbic acid [boundary]

649. (reversible)
   dehydroascorbic acid [boundary] → dehydroascorbic acid [extracellular]

650. HMR_9302
   dehydroepiandrosterone sulfate [extracellular] → dehydroepiandrosterone sulfate [boundary]

651. (reversible)
   dehydroepiandrosterone sulfate [boundary] → dehydroepiandrosterone sulfate [extracellular]

652. HMR_9303
   dihydrofolate [extracellular] → dihydrofolate [boundary]

653. (reversible)
   dihydrofolate [boundary] → dihydrofolate [extracellular]

654. HMR_9304
   digalactosylceramidesulfate [extracellular] → digalactosylceramidesulfate [boundary]

655. (reversible)
   digalactosylceramidesulfate [boundary] → digalactosylceramidesulfate [extracellular]

656. HMR_9305
   deoxyinosine [extracellular] → deoxyinosine [boundary]

657. (reversible)
   deoxyinosine [boundary] → deoxyinosine [extracellular]

658. HMR_9310
   deoxyuridine [extracellular] → deoxyuridine [boundary]

659. (reversible)
   deoxyuridine [boundary] → deoxyuridine [extracellular]

660. HMR_9315
   16-glucuronide-estriol [extracellular] → 16-glucuronide-estriol [boundary]

661. (reversible)
   16-glucuronide-estriol [boundary] → 16-glucuronide-estriol [extracellular]

662. HMR_9317
   estrone 3-sulfate [extracellular] → estrone 3-sulfate [boundary]

663. (reversible)
   estrone 3-sulfate [boundary] → estrone 3-sulfate [extracellular]

664. HMR_9330
   6-deoxy-L-galactose [extracellular] → 6-deoxy-L-galactose [boundary]

665. (reversible)
   6-deoxy-L-galactose [boundary] → 6-deoxy-L-galactose [extracellular]

666. HMR_9336
   globoside [extracellular] → globoside [boundary]

667. (reversible)
   globoside [boundary] → globoside [extracellular]

668. HMR_9338
   (5-L-glutamyl)-L-amino acid [extracellular] → (5-L-glutamyl)-L-amino acid [boundary]

669. (reversible)
   (5-L-glutamyl)-L-amino acid [boundary] → (5-L-glutamyl)-L-amino acid [extracellular]

670. HMR_9343
   GMP [extracellular] → GMP [boundary]

671. (reversible)
   GMP [boundary] → GMP [extracellular]

672. HMR_9346
   GQ1b [extracellular] → GQ1b [boundary]

673. (reversible)
   GQ1b [boundary] → GQ1b [extracellular]

674. HMR_9348
   guanosine [extracellular] → guanosine [boundary]

675. (reversible)
   guanosine [boundary] → guanosine [extracellular]

676. HMR_9350
   GSSG [extracellular] → GSSG [boundary]

677. (reversible)
   GSSG [boundary] → GSSG [extracellular]

678. HMR_9351
   GSH [extracellular] → GSH [boundary]

679. (reversible)
   GSH [boundary] → GSH [extracellular]

680. HMR_9359
   IDP [extracellular] → IDP [boundary]

681. (reversible)
   IDP [boundary] → IDP [extracellular]

682. HMR_9360
   IMP [extracellular] → IMP [boundary]

683. (reversible)
   IMP [boundary] → IMP [extracellular]

684. HMR_9361
   inositol [extracellular] → inositol [boundary]

685. (reversible)
   inositol [boundary] → inositol [extracellular]

686. HMR_9362
   inosine [extracellular] → inosine [boundary]

687. (reversible)
   inosine [boundary] → inosine [extracellular]

688. HMR_9366
   leukotriene C4 [extracellular] → leukotriene C4 [boundary]

689. (reversible)
   leukotriene C4 [boundary] → leukotriene C4 [extracellular]

690. HMR_9367
   LTD4 [extracellular] → LTD4 [boundary]

691. (reversible)
   LTD4 [boundary] → LTD4 [extracellular]

692. HMR_9370
   maltose [extracellular] → maltose [boundary]

693. (reversible)
   maltose [boundary] → maltose [extracellular]

694. HMR_9371
   maltotriose [extracellular] → maltotriose [boundary]

695. (reversible)
   maltotriose [boundary] → maltotriose [extracellular]

696. HMR_9372
   methanol [extracellular] → methanol [boundary]

697. (reversible)
   methanol [boundary] → methanol [extracellular]

698. HMR_9383
   O2- [extracellular] → O2- [boundary]

699. (reversible)
   O2- [boundary] → O2- [extracellular]

700. HMR_9386
   hydroxide [extracellular] → hydroxide [boundary]

701. (reversible)
   hydroxide [boundary] → hydroxide [extracellular]

702. HMR_9393
   progesterone [extracellular] → progesterone [boundary]

703. (reversible)
   progesterone [boundary] → progesterone [extracellular]

704. HMR_9394
   D-proline [extracellular] → D-proline [boundary]

705. (reversible)
   D-proline [boundary] → D-proline [extracellular]

706. HMR_9396
   prostaglandin E1 [extracellular] → prostaglandin E1 [boundary]

707. (reversible)
   prostaglandin E1 [boundary] → prostaglandin E1 [extracellular]

708. HMR_9397
   prostaglandin E2 [extracellular] → prostaglandin E2 [boundary]

709. (reversible)
   prostaglandin E2 [boundary] → prostaglandin E2 [extracellular]

710. HMR_9398
   prostaglandin F2alpha [extracellular] → prostaglandin F2alpha [boundary]

711. (reversible)
   prostaglandin F2alpha [boundary] → prostaglandin F2alpha [extracellular]

712. HMR_9404
   retinoate [extracellular] → retinoate [boundary]

713. (reversible)
   retinoate [boundary] → retinoate [extracellular]

714. HMR_9411
   sphingosine-1-phosphate [extracellular] → sphingosine-1-phosphate [boundary]

715. (reversible)
   sphingosine-1-phosphate [boundary] → sphingosine-1-phosphate [extracellular]

716. HMR_9416
   sucrose [extracellular] → sucrose [boundary]

717. (reversible)
   sucrose [boundary] → sucrose [extracellular]

718. HMR_9417
   D-tagatose [extracellular] → D-tagatose [boundary]

719. (reversible)
   D-tagatose [boundary] → D-tagatose [extracellular]

720. HMR_9423
   thymidine [extracellular] → thymidine [boundary]

721. (reversible)
   thymidine [boundary] → thymidine [extracellular]

722. HMR_9424
   thyroxine [extracellular] → thyroxine [boundary]

723. (reversible)
   thyroxine [boundary] → thyroxine [extracellular]

724. HMR_9426
   trehalose [extracellular] → trehalose [boundary]

725. (reversible)
   trehalose [boundary] → trehalose [extracellular]

726. HMR_9427
   triiodothyronine [extracellular] → triiodothyronine [boundary]

727. (reversible)
   triiodothyronine [boundary] → triiodothyronine [extracellular]

728. HMR_9430
   testosterone glucuronide [extracellular] → testosterone glucuronide [boundary]

729. (reversible)
   testosterone glucuronide [boundary] → testosterone glucuronide [extracellular]

730. HMR_9436
   UMP [extracellular] → UMP [boundary]

731. (reversible)
   UMP [boundary] → UMP [extracellular]

732. HMR_9438
   urea [extracellular] → urea [boundary]

733. (reversible)
   urea [boundary] → urea [extracellular]

734. HMR_9439
   uridine [extracellular] → uridine [boundary]

735. (reversible)
   uridine [boundary] → uridine [extracellular]

736. HMR_9440
   UTP [extracellular] → UTP [boundary]

737. (reversible)
   UTP [boundary] → UTP [extracellular]

738. HMR_9445
   16-hydroxyhexadecanoic acid [extracellular] → 16-hydroxyhexadecanoic acid [boundary]

739. (reversible)
   16-hydroxyhexadecanoic acid [boundary] → 16-hydroxyhexadecanoic acid [extracellular]

740. HMR_9447
   galactosylglycerol [extracellular] → galactosylglycerol [boundary]

741. (reversible)
   galactosylglycerol [boundary] → galactosylglycerol [extracellular]

742. HMR_9448
   maltodecaose [extracellular] → maltodecaose [boundary]

743. (reversible)
   maltodecaose [boundary] → maltodecaose [extracellular]

744. HMR_9450
   XTP [extracellular] → XTP [boundary]

745. (reversible)
   XTP [boundary] → XTP [extracellular]

746. HMR_9453
   etiocholanolone [extracellular] → etiocholanolone [boundary]

747. (reversible)
   etiocholanolone [boundary] → etiocholanolone [extracellular]

748. HMR_9456
   ADP-glucose [extracellular] → ADP-glucose [boundary]

749. (reversible)
   ADP-glucose [boundary] → ADP-glucose [extracellular]

750. HMR_9457
   ADP-mannose [extracellular] → ADP-mannose [boundary]

751. (reversible)
   ADP-mannose [boundary] → ADP-mannose [extracellular]

752. HMR_9458
   D-ribulose [extracellular] → D-ribulose [boundary]

753. (reversible)
   D-ribulose [boundary] → D-ribulose [extracellular]

754. HMR_9682
   4-nitrophenyl-phosphate [extracellular] → 4-nitrophenyl-phosphate [boundary]

755. (reversible)
   4-nitrophenyl-phosphate [boundary] → 4-nitrophenyl-phosphate [extracellular]

756. HMR_9683
   5-L-gamma-glutamyl [extracellular] → 5-L-gamma-glutamyl [boundary]

757. (reversible)
   5-L-gamma-glutamyl [boundary] → 5-L-gamma-glutamyl [extracellular]

758. HMR_9685
   D-glucitol [extracellular] → D-glucitol [boundary]

759. (reversible)
   D-glucitol [boundary] → D-glucitol [extracellular]

760. HMR_9692
   spermine dialdehyde [extracellular] → spermine dialdehyde [boundary]

761. (reversible)
   spermine dialdehyde [boundary] → spermine dialdehyde [extracellular]

762. HMR_9702
   coproporphyrin III [extracellular] → coproporphyrin III [boundary]

763. (reversible)
   coproporphyrin III [boundary] → coproporphyrin III [extracellular]

764. HMR_9736
   cholesterol-ester pool [lysosome] → cholesterol-ester pool [boundary]

765. (reversible)
   cholesterol-ester pool [boundary] → cholesterol-ester pool [lysosome]

766. Exchange of Cholesterol Ester (from FullR2)  (reversible)
   cholesterol-ester pool [boundary] → cholesterol-ester pool [extracellular]

767. Exchange of Cholesterol Ester (from FullR2)
   cholesterol-ester pool [extracellular] → cholesterol-ester pool [boundary]

Subsystem: Exchange/demand reactions